Cell Envelope Biosynthesis in Haemophilus sputorum CCUG 13788
Subsystem of EMBL GEMs Haemophilus sputorum CCUG 13788, a genome-scale metabolic model of Haemophilus sputorum CCUG 13788. It holds 108 reactions and 28 genes.
The model file names no subsystems; reactions are grouped by the subsystem or pathway that their identifiers have in BiGG, VMH, KEGG or MetaCyc, so a group may be only a fragment of its pathway.

- Acetoacetyl-ACP + H+ + NADPH ⇌ (3R)-3-Hydroxyacyl-[acyl-carrier protein] + NADP+ in the cytosol. 3-oxoacyl-[acyl-carrier-protein] reductase (n-C4:0) (EC 1.1.1.100), encoded by WP_007526937.1.
- (3R)-3-Hydroxyacyl-[acyl-carrier protein] → But-2-enoyl-[acyl-carrier protein] + H2O in the cytosol. 3-hydroxyacyl-[acyl-carrier-protein] dehydratase (n-C4:0) (EC 4.2.1.58), encoded by WP_007523727.1 or WP_010129334.1.
- But-2-enoyl-[acyl-carrier protein] + H+ + NADH → Butyryl-ACP (n-C4:0ACP) + NAD+ in the cytosol. Enoyl-[acyl-carrier-protein] reductase (NADH) (n-C4:0) (EC 2.3.1.-), encoded by WP_007524796.1.
- Butyryl-ACP (n-C4:0ACP) + H+ + Malonyl-[acyl-carrier protein] → 3-Oxohexanoyl-[acyl-carrier protein] + Acyl carrier protein + CO2 in the cytosol. 3-oxoacyl-[acyl-carrier-protein] synthase (n-C6:0) (EC 2.3.1.86), encoded by WP_007525261.1 or WP_007526292.1.
- 3-Oxohexanoyl-[acyl-carrier protein] + H+ + NADPH ⇌ (R)-3-Hydroxyhexanoyl-[acyl-carrier protein] + NADP+ in the cytosol. 3-oxoacyl-[acyl-carrier-protein] reductase (n-C6:0) (EC 2.3.1.86), encoded by WP_007526937.1.
- (R)-3-Hydroxyhexanoyl-[acyl-carrier protein] → H2O + Trans-Hex-2-enoyl-[acyl-carrier protein] in the cytosol. 3-hydroxyacyl-[acyl-carrier-protein] dehydratase (n-C6:0) (EC 4.2.1.59), encoded by WP_007523727.1 or WP_010129334.1.
- H+ + NADH + Trans-Hex-2-enoyl-[acyl-carrier protein] → Hexanoyl-ACP (n-C6:0ACP) + NAD+ in the cytosol. Enoyl-[acyl-carrier-protein] reductase (NADH) (n-C6:0) (EC 2.3.1.-), encoded by WP_007524796.1.
- H+ + Hexanoyl-ACP (n-C6:0ACP) + Malonyl-[acyl-carrier protein] → 3-Oxooctanoyl-[acyl-carrier protein] + Acyl carrier protein + CO2 in the cytosol. 3-oxoacyl-[acyl-carrier-protein] synthase (n-C8:0) (EC 2.3.1.86), encoded by WP_007525261.1 or WP_007526292.1.
- 3-Oxooctanoyl-[acyl-carrier protein] + H+ + NADPH ⇌ (R)-3-Hydroxyoctanoyl-[acyl-carrier protein] + NADP+ in the cytosol. 3-oxoacyl-[acyl-carrier-protein] reductase (n-C8:0) (EC 2.3.1.86), encoded by WP_007526937.1.
- (R)-3-Hydroxyoctanoyl-[acyl-carrier protein] → H2O + Trans-Oct-2-enoyl-[acyl-carrier protein] in the cytosol. 3-hydroxyacyl-[acyl-carrier-protein] dehydratase (n-C8:0) (EC 4.2.1.59), encoded by WP_007523727.1 or WP_010129334.1.
- H+ + NADH + Trans-Oct-2-enoyl-[acyl-carrier protein] → NAD+ + Octanoyl-ACP (n-C8:0ACP) in the cytosol. Enoyl-[acyl-carrier-protein] reductase (NADH) (n-C8:0) (EC 2.3.1.-), encoded by WP_007524796.1.
- H+ + Malonyl-[acyl-carrier protein] + Octanoyl-ACP (n-C8:0ACP) → 3-Oxodecanoyl-[acyl-carrier protein] + Acyl carrier protein + CO2 in the cytosol. 3-oxoacyl-[acyl-carrier-protein] synthase (n-C10:0) (EC 2.3.1.86), encoded by WP_007525261.1 or WP_007526292.1.
- 3-Oxodecanoyl-[acyl-carrier protein] + H+ + NADPH ⇌ (R)-3-Hydroxydecanoyl-[acyl-carrier protein] + NADP+ in the cytosol. 3-oxoacyl-[acyl-carrier-protein] reductase (n-C10:0) (EC 2.3.1.86), encoded by WP_007526937.1.
- (R)-3-Hydroxydecanoyl-[acyl-carrier protein] → H2O + Trans-Dec-2-enoyl-[acyl-carrier protein] in the cytosol. 3-hydroxyacyl-[acyl-carrier-protein] dehydratase (n-C10:0) (EC 4.2.1.59), encoded by WP_007523727.1 or WP_010129334.1.
- H+ + NADH + Trans-Dec-2-enoyl-[acyl-carrier protein] → Decanoyl-ACP (n-C10:0ACP) + NAD+ in the cytosol. Enoyl-[acyl-carrier-protein] reductase (NADH) (n-C10:0) (EC 2.3.1.-), encoded by WP_007524796.1.
- Decanoyl-ACP (n-C10:0ACP) + H+ + Malonyl-[acyl-carrier protein] → 3-Oxododecanoyl-[acyl-carrier protein] + Acyl carrier protein + CO2 in the cytosol. 3-oxoacyl-[acyl-carrier-protein] synthase (n-C12:0) (EC 2.3.1.86), encoded by WP_007525261.1 or WP_007526292.1.
- 3-Oxododecanoyl-[acyl-carrier protein] + H+ + NADPH ⇌ (R)-3-Hydroxydodecanoyl-[acyl-carrier protein] + NADP+ in the cytosol. 3-oxoacyl-[acyl-carrier-protein] reductase (n-C12:0) (EC 2.3.1.86), encoded by WP_007526937.1.
- (R)-3-Hydroxydodecanoyl-[acyl-carrier protein] → H2O + Trans-Dodec-2-enoyl-[acyl-carrier protein] in the cytosol. 3-hydroxyacyl-[acyl-carrier-protein] dehydratase (n-C12:0) (EC 4.2.1.59), encoded by WP_007523727.1 or WP_010129334.1.
- H+ + NADH + Trans-Dodec-2-enoyl-[acyl-carrier protein] → Dodecanoyl-ACP (n-C12:0ACP) + NAD+ in the cytosol. Enoyl-[acyl-carrier-protein] reductase (NADH) (n-C12:0) (EC 2.3.1.-), encoded by WP_007524796.1.
- Dodecanoyl-ACP (n-C12:0ACP) + H+ + Malonyl-[acyl-carrier protein] → 3-Oxotetradecanoyl-[acyl-carrier protein] + Acyl carrier protein + CO2 in the cytosol. 3-oxoacyl-[acyl-carrier-protein] synthase (n-C14:0) (EC 2.3.1.86), encoded by WP_007525261.1 or WP_007526292.1.
- 3-Oxotetradecanoyl-[acyl-carrier protein] + H+ + NADPH ⇌ (R)-3-Hydroxytetradecanoyl-[acyl-carrier protein] + NADP+ in the cytosol. 3-oxoacyl-[acyl-carrier-protein] reductase (n-C14:0) (EC 2.3.1.86), encoded by WP_007526937.1.
- (R)-3-Hydroxytetradecanoyl-[acyl-carrier protein] → H2O + Trans-Tetradec-2-enoyl-[acyl-carrier protein] in the cytosol. 3-hydroxyacyl-[acyl-carrier-protein] dehydratase (n-C14:0) (EC 4.2.1.59), encoded by WP_007523727.1 or WP_010129334.1.
- H+ + NADH + Trans-Tetradec-2-enoyl-[acyl-carrier protein] → Myristoyl-ACP (n-C14:0ACP) + NAD+ in the cytosol. Enoyl-[acyl-carrier-protein] reductase (NADH) (n-C14:0) (EC 2.3.1.-), encoded by WP_007524796.1.
- H+ + Malonyl-[acyl-carrier protein] + Myristoyl-ACP (n-C14:0ACP) → 3-Oxohexadecanoyl-[acyl-carrier protein] + Acyl carrier protein + CO2 in the cytosol. 3-oxoacyl-[acyl-carrier-protein] synthase (n-C16:0) (EC 2.3.1.86), encoded by WP_007525261.1 or WP_007526292.1.
- 3-Oxohexadecanoyl-[acyl-carrier protein] + H+ + NADPH ⇌ R-3-hydroxypalmitoyl-[acyl-carrier protein] + NADP+ in the cytosol. 3-oxoacyl-[acyl-carrier-protein] reductase (n-C16:0) (EC 2.3.1.86), encoded by WP_007526937.1.
- R-3-hydroxypalmitoyl-[acyl-carrier protein] → H2O + Trans-Hexadec-2-enoyl-[acyl-carrier protein] in the cytosol. 3-hydroxyacyl-[acyl-carrier-protein] dehydratase (n-C16:0) (EC 4.2.1.59), encoded by WP_007523727.1 or WP_010129334.1.
- H+ + NADH + Trans-Hexadec-2-enoyl-[acyl-carrier protein] → NAD+ + Palmitoyl-ACP (n-C16:0ACP) in the cytosol. Enoyl-[acyl-carrier-protein] reductase (NADH) (n-C16:0) (EC 1.3.1.9), encoded by WP_007524796.1.
- H+ + Malonyl-[acyl-carrier protein] + Palmitoyl-ACP (n-C16:0ACP) → 3-Oxooctadecanoyl-[acyl-carrier protein] + Acyl carrier protein + CO2 in the cytosol. 3-oxoacyl-[acyl-carrier-protein] synthase (n-C18:0) (EC 2.3.1.41), encoded by WP_007525261.1 or WP_007526292.1.
- 3-Oxooctadecanoyl-[acyl-carrier protein] + H+ + NADPH ⇌ (R)-3-Hydroxyoctadecanoyl-[acyl-carrier protein] + NADP+ in the cytosol. 3-oxoacyl-[acyl-carrier-protein] reductase (n-C18:0) (EC 1.1.1.100), encoded by WP_007526937.1.
- (R)-3-Hydroxyoctadecanoyl-[acyl-carrier protein] → H2O + Trans-octadec-2-enoyl-[acyl-carrier protein] in the cytosol. 3-hydroxyacyl-[acyl-carrier-protein] dehydratase (n-C18:0) (EC 4.2.1.61), encoded by WP_007523727.1 or WP_010129334.1.
- H+ + NADH + Trans-octadec-2-enoyl-[acyl-carrier protein] → NAD+ + Octadecanoyl-ACP (n-C18:0ACP) in the cytosol. Enoyl-[acyl-carrier-protein] reductase (NADH) (n-C18:0) (EC 1.3.1.9), encoded by WP_007524796.1.
- H+ + NADPH + Trans-octadec-2-enoyl-[acyl-carrier protein] → NADP+ + Octadecanoyl-ACP (n-C18:0ACP) in the cytosol. Enoyl-[acyl-carrier-protein] reductase (NADPH) (n-C18:0) (EC 1.3.1.10), encoded by WP_007524796.1.
- Acyl carrier protein + ATP + Tetradecanoate (n-C14:0) → AMP + Myristoyl-ACP (n-C14:0ACP) + Diphosphate in the cytosol. Acyl-[acyl-carrier-protein] synthetase (n-C14:0) (EC 6.2.1.20), encoded by WP_007523326.1.
- Acyl carrier protein + ATP + Tetradecenoate (n-C14:1) → AMP + Diphosphate + Cis-tetradec-7-enoyl-[acyl-carrier protein] (n-C14:1) in the cytosol. Acyl-[acyl-carrier-protein] synthetase  (n-C14:1) (EC 6.2.1.20), encoded by WP_007523326.1.
- H+ + Malonyl-[acyl-carrier protein] + Cis-tetradec-7-enoyl-[acyl-carrier protein] (n-C14:1) → 3-oxo-cis-palm-9-eoyl-[acyl-carrier protein] + Acyl carrier protein + CO2 in the cytosol. 3-oxoacyl-[acyl-carrier-protein] synthase (n-C16:1) (EC 2.3.1.41), encoded by WP_007525261.1 or WP_007526292.1.
- 3-oxo-cis-palm-9-eoyl-[acyl-carrier protein] + H+ + NADPH → (R)-3-hydroxy-cis-palm-9-eoyl-[acyl-carrier protein] + NADP+ in the cytosol. 3-oxoacyl-[acyl-carrier-protein] reductase (n-C16:1) (EC 1.1.1.100), encoded by WP_007526937.1.
- (R)-3-hydroxy-cis-palm-9-eoyl-[acyl-carrier protein] → H2O + Trans-3-cis-9-palmitoleoyl-[acyl-carrier protein] in the cytosol. 3-hydroxyacyl-[acyl-carrier-protein] dehydratase (n-C16:1) (EC 4.2.1.61), encoded by WP_007523727.1 or WP_010129334.1.
- H+ + NADH + Trans-3-cis-9-palmitoleoyl-[acyl-carrier protein] → Cis-hexadec-9-enoyl-[acyl-carrier protein] (n-C16:1) + NAD+ in the cytosol. Enoyl-[acyl-carrier-protein] reductase (NADH) (n-C16:1) (EC 1.3.1.9), encoded by WP_007524796.1.
- H+ + Cis-hexadec-9-enoyl-[acyl-carrier protein] (n-C16:1) + Malonyl-[acyl-carrier protein] → 3-oxo-cis-vacc-11-enoyl-[acyl-carrier protein] + Acyl carrier protein + CO2 in the cytosol. 3-oxoacyl-[acyl-carrier-protein] synthase (n-C18:1) (EC 2.3.1.179), encoded by WP_007525261.1 or WP_007526292.1.
- 3-oxo-cis-vacc-11-enoyl-[acyl-carrier protein] + H+ + NADPH → (R)-3-hydroxy-cis-vacc-11-enoyl-[acyl-carrier protein] + NADP+ in the cytosol. 3-oxoacyl-[acyl-carrier-protein] reductase (n-C18:1) (EC 1.1.1.100), encoded by WP_007526937.1.
- (R)-3-hydroxy-cis-vacc-11-enoyl-[acyl-carrier protein] → H2O + Trans-3-cis-11-vacceoyl-[acyl-carrier protein] in the cytosol. 3-hydroxyacyl-[acyl-carrier-protein] dehydratase (n-C18:1) (EC 4.2.1.61), encoded by WP_007523727.1 or WP_010129334.1.
- H+ + NADH + Trans-3-cis-11-vacceoyl-[acyl-carrier protein] → NAD+ + Cis-octadec-11-enoyl-[acyl-carrier protein] (n-C18:1) in the cytosol. Enoyl-[acyl-carrier-protein] reductase (NADH) (n-C18:1) (EC 1.3.1.9), encoded by WP_007524796.1.
- H+ + NADPH + Trans-3-cis-11-vacceoyl-[acyl-carrier protein] → NADP+ + Cis-octadec-11-enoyl-[acyl-carrier protein] (n-C18:1) in the cytosol. Enoyl-[acyl-carrier-protein] reductase (NADPH) (n-C18:1) (EC 1.3.1.10), encoded by WP_007524796.1.
- Acyl carrier protein + ATP + Hexadecanoate (n-C16:0) → AMP + Palmitoyl-ACP (n-C16:0ACP) + Diphosphate in the cytosol. Acyl-[acyl-carrier-protein] synthetase  (n-C16:0) (EC 6.2.1.20), encoded by WP_007523326.1.
- Acyl carrier protein + ATP + Hexadecenoate (n-C16:1) → AMP + Cis-hexadec-9-enoyl-[acyl-carrier protein] (n-C16:1) + Diphosphate in the cytosol. Acyl-[acyl-carrier-protein] synthetase  (n-C16:1), encoded by WP_007523326.1.
- Acyl carrier protein + ATP + Octadecenoate (n-C18:1) → AMP + Cis-octadec-11-enoyl-[acyl-carrier protein] (n-C18:1) + Diphosphate in the cytosol. Acyl-[acyl-carrier-protein] synthetase  (n-C18:1), encoded by WP_007523326.1.
- Acyl carrier protein + ATP + Octadecanoate (n-C18:0) → AMP + Octadecanoyl-ACP (n-C18:0ACP) + Diphosphate in the cytosol. Acyl-[acyl-carrier-protein] synthetase  (n-C18:0) (EC 6.2.1.20), encoded by WP_007523326.1.
- Acyl carrier protein + ATP + Dodecanoate (n-C12:0) → AMP + Dodecanoyl-ACP (n-C12:0ACP) + Diphosphate in the cytosol. Acyl-[acyl-carrier-protein] synthetase  (n-C12:0) (EC 6.2.1.), encoded by WP_007523326.1.
- Acyl carrier protein + ATP + Decanoate (n-C10:0) → AMP + Decanoyl-ACP (n-C10:0ACP) + Diphosphate in the cytosol. Acyl-[acyl-carrier-protein] synthetase  (n-C10:0) (EC 6.2.1.20), encoded by WP_007523326.1.
- Acyl carrier protein + ATP + Octanoate (n-C8:0) → AMP + Octanoyl-ACP (n-C8:0ACP) + Diphosphate in the cytosol. Acyl-[acyl-carrier-protein] synthetase  (n-C8:0) (EC 6.2.1.), encoded by WP_007523326.1.
- H+ + NADPH + Trans-3-cis-9-palmitoleoyl-[acyl-carrier protein] → Cis-hexadec-9-enoyl-[acyl-carrier protein] (n-C16:1) + NADP+ in the cytosol. Enoyl-[acyl-carrier-protein] reductase (NADPH) (n-C16:1) (EC 1.3.1.10), encoded by WP_007524796.1.
- H+ + NADPH + Trans-Hexadec-2-enoyl-[acyl-carrier protein] → NADP+ + Palmitoyl-ACP (n-C16:0ACP) in the cytosol. Enoyl-[acyl-carrier-protein] reductase (NADPH) (n-C16:0) (EC 1.3.1.10), encoded by WP_007524796.1.
- H+ + NADPH + Trans-Tetradec-2-enoyl-[acyl-carrier protein] → Myristoyl-ACP (n-C14:0ACP) + NADP+ in the cytosol. Enoyl-[acyl-carrier-protein] reductase (NADPH) (n-C14:0) (EC 2.3.1.86), encoded by WP_007524796.1.
- H+ + NADPH + Trans-Dodec-2-enoyl-[acyl-carrier protein] → Dodecanoyl-ACP (n-C12:0ACP) + NADP+ in the cytosol. Enoyl-[acyl-carrier-protein] reductase (NADPH) (n-C12:0) (EC 2.3.1.86), encoded by WP_007524796.1.
- H+ + NADPH + Trans-Dec-2-enoyl-[acyl-carrier protein] → Decanoyl-ACP (n-C10:0ACP) + NADP+ in the cytosol. Enoyl-[acyl-carrier-protein] reductase (NADPH) (n-C10:0) (EC 2.3.1.86), encoded by WP_007524796.1.
- Trans-Dec-2-enoyl-[acyl-carrier protein] ⇌ Cis-dec-3-enoyl-[acyl-carrier protein] (n-C10:1) in the cytosol. Trans-2-decenoyl-ACP isomerase, encoded by WP_007523727.1.
- Cis-dec-3-enoyl-[acyl-carrier protein] (n-C10:1) + H+ + Malonyl-[acyl-carrier protein] → 3-oxo-cis-dodec-5-enoyl-[acyl-carrier protein] + Acyl carrier protein + CO2 in the cytosol. 3-oxoacyl-[acyl-carrier-protein] synthase (n-C12:1) (EC 2.3.1.41), encoded by WP_007525261.1 or WP_007526292.1.
- 3-oxo-cis-dodec-5-enoyl-[acyl-carrier protein] + H+ + NADPH → (R)-3-hydroxy-cis-dodec-5-enoyl-[acyl-carrier protein] + NADP+ in the cytosol. 3-oxoacyl-[acyl-carrier-protein] reductase (n-C12:1) (EC 1.1.1.100), encoded by WP_007526937.1.
- (R)-3-hydroxy-cis-dodec-5-enoyl-[acyl-carrier protein] → H2O + Trans-3-cis-5-dodecenoyl-[acyl-carrier protein] in the cytosol. 3-hydroxyacyl-[acyl-carrier-protein] dehydratase (n-C12:1) (EC 4.2.1.61), encoded by WP_007523727.1 or WP_010129334.1.
- H+ + NADH + Trans-3-cis-5-dodecenoyl-[acyl-carrier protein] → Cis-dodec-5-enoyl-[acyl-carrier protein] (n-C12:1) + NAD+ in the cytosol. Enoyl-[acyl-carrier-protein] reductase (NADH) (n-C12:1) (EC 1.3.1.9), encoded by WP_007524796.1.
- Cis-dodec-5-enoyl-[acyl-carrier protein] (n-C12:1) + H+ + Malonyl-[acyl-carrier protein] → 3-oxo-cis-myristol-7-eoyl-[acyl-carrier protein] + Acyl carrier protein + CO2 in the cytosol. 3-oxoacyl-[acyl-carrier-protein] synthase (n-C14:1) (EC 2.3.1.41), encoded by WP_007525261.1 or WP_007526292.1.
- 3-oxo-cis-myristol-7-eoyl-[acyl-carrier protein] + H+ + NADPH → (R)-3-hydroxy-cis-myristol-7-eoyl-[acyl-carrier protein] + NADP+ in the cytosol. 3-oxoacyl-[acyl-carrier-protein] reductase (n-C14:1) (EC 1.1.1.100), encoded by WP_007526937.1.
- (R)-3-hydroxy-cis-myristol-7-eoyl-[acyl-carrier protein] → H2O + Trans-3-cis-7-myristoleoyl-[acyl-carrier protein] in the cytosol. 3-hydroxyacyl-[acyl-carrier-protein] dehydratase (n-C14:1) (EC 4.2.1.61), encoded by WP_007523727.1 or WP_010129334.1.
- H+ + NADH + Trans-3-cis-7-myristoleoyl-[acyl-carrier protein] → NAD+ + Cis-tetradec-7-enoyl-[acyl-carrier protein] (n-C14:1) in the cytosol. Enoyl-[acyl-carrier-protein] reductase (NADH) (n-C14:1) (EC 1.3.1.9), encoded by WP_007524796.1.
- H+ + NADPH + Trans-3-cis-7-myristoleoyl-[acyl-carrier protein] → NADP+ + Cis-tetradec-7-enoyl-[acyl-carrier protein] (n-C14:1) in the cytosol. Enoyl-[acyl-carrier-protein] reductase (NADPH) (n-C14:1) (EC 1.3.1.10), encoded by WP_007524796.1.
- H+ + NADPH + Trans-3-cis-5-dodecenoyl-[acyl-carrier protein] → Cis-dodec-5-enoyl-[acyl-carrier protein] (n-C12:1) + NADP+ in the cytosol. Enoyl-[acyl-carrier-protein] reductase (NADPH) (n-C12:1) (EC 1.3.1.10), encoded by WP_007524796.1.
- H+ + NADPH + Trans-Oct-2-enoyl-[acyl-carrier protein] → NADP+ + Octanoyl-ACP (n-C8:0ACP) in the cytosol. Enoyl-[acyl-carrier-protein] reductase (NADPH) (n-C8:0) (EC 2.3.1.86), encoded by WP_007524796.1.
- H+ + NADPH + Trans-Hex-2-enoyl-[acyl-carrier protein] → Hexanoyl-ACP (n-C6:0ACP) + NADP+ in the cytosol. Enoyl-[acyl-carrier-protein] reductase (NADPH) (n-C6:0) (EC 2.3.1.86), encoded by WP_007524796.1.
- But-2-enoyl-[acyl-carrier protein] + H+ + NADPH → Butyryl-ACP (n-C4:0ACP) + NADP+ in the cytosol. Enoyl-[acyl-carrier-protein] reductase (NADPH) (n-C4:0) (EC 2.3.1.86), encoded by WP_007524796.1.
- 2 D-Alanine + ATP ⇌ ADP + D-Alanyl-D-alanine + H+ + Phosphate in the cytosol. D-alanine-D-alanine ligase (reversible) (EC 6.3.2.4), encoded by WP_010129964.1.
- D-Alanyl-D-alanine + ATP + UDP-N-acetylmuramoyl-L-alanyl-D-gamma-glutamyl-meso-2,6-diaminopimelate → ADP + H+ + Phosphate + UDP-N-acetylmuramoyl-L-alanyl-D-glutamyl-meso-2,6-diaminopimeloyl-D-alanyl-D-alanine in the cytosol. UDP-N-acetylmuramoyl-L-alanyl-D-glutamyl-meso-2,6-diaminopimeloyl-D-alanyl-D-alanine synthetase (EC 6.3.2.10), encoded by WP_010129969.1.
- Undecaprenyl phosphate + UDP-N-acetylmuramoyl-L-alanyl-D-glutamyl-meso-2,6-diaminopimeloyl-D-alanyl-D-alanine → Undecaprenyl-diphospho-N-acetylmuramoyl-L-alanyl-D-glutamyl-meso-2,6-diaminopimeloyl-D-alanyl-D-alanine + UMP in the cytosol. Phospho-N-acetylmuramoyl-pentapeptide-transferase (meso-2,6-diaminopimelate) (EC 2.7.8.13), encoded by WP_007526294.1.
- UDP-N-acetyl-D-glucosamine + Undecaprenyl-diphospho-N-acetylmuramoyl-L-alanyl-D-glutamyl-meso-2,6-diaminopimeloyl-D-alanyl-D-alanine → H+ + Undecaprenyl-diphospho-N-acetylmuramoyl-(N-acetylglucosamine)-L-ala-D-glu-meso-2,6-diaminopimeloyl-D-ala-D-ala + UDP in the cytosol. UDP-N-acetylglucosamine-N-acetylmuramyl-(pentapeptide)pyrophosphoryl-undecaprenol N-acetylglucosamine transferase (EC 2.4.1.227), encoded by WP_010129966.1.
- Ethanolamine → Acetaldehyde + Ammonium in the cytosol. Ethanolamine ammonia-lyase (EC 4.3.1.7), no gene assigned.
- ATP [cytosol] + CoA [cytosol] + Decanoate (n-C10:0) [periplasm] + H+ [periplasm] → AMP [cytosol] + Decanoyl-CoA (n-C10:0CoA) [cytosol] + H+ [cytosol] + Diphosphate [cytosol]. Fatty-acid-CoA ligase (decanoate transport via vectoral Co-A coupling), encoded by WP_007524367.1.
- Decanoyl-CoA (n-C10:0CoA) + H2O → CoA + Decanoate (n-C10:0) + H+ in the cytosol. Fatty-acid-CoA thioesterase (decanoate) (EC 3.1.2.2), no gene assigned.
- ATP [cytosol] + CoA [cytosol] + Dodecanoate (n-C12:0) [periplasm] + H+ [periplasm] → AMP [cytosol] + Dodecanoyl-CoA (n-C12:0CoA) [cytosol] + H+ [cytosol] + Diphosphate [cytosol]. Fatty-acid-CoA ligase (dodecanoate transport via vectoral Co-A coupling), encoded by WP_007524367.1.
- ATP [cytosol] + CoA [cytosol] + H+ [periplasm] + Tetradecanoate (n-C14:0) [periplasm] → AMP [cytosol] + H+ [cytosol] + Diphosphate [cytosol] + Tetradecanoyl-CoA (n-C14:0CoA) [cytosol]. Fatty-acid-CoA ligase (tetradecanoate transport via vectoral Co-A coupling), encoded by WP_007524367.1.
- H2O + Tetradecanoyl-CoA (n-C14:0CoA) → CoA + H+ + Tetradecanoate (n-C14:0) in the cytosol. Fatty-acid-CoA thioesterase (tetradecanoate) (EC 3.1.2.2), encoded by WP_007524439.1.
- ATP [cytosol] + CoA [cytosol] + H+ [periplasm] + Tetradecenoate (n-C14:1) [periplasm] → AMP [cytosol] + H+ [cytosol] + Diphosphate [cytosol] + Tetradecenoyl-CoA (n-C14:1CoA) [cytosol]. Fatty-acid-CoA ligase (tetradecenoate transport via vectoral Co-A coupling), encoded by WP_007524367.1.
- ATP [cytosol] + CoA [cytosol] + H+ [periplasm] + Hexadecanoate (n-C16:0) [periplasm] → AMP [cytosol] + H+ [cytosol] + Palmitoyl-CoA (n-C16:0CoA) [cytosol] + Diphosphate [cytosol]. Fatty-acid-CoA ligase (hexadecanoate transport via vectoral Co-A coupling), encoded by WP_007524367.1.
- H2O + Palmitoyl-CoA (n-C16:0CoA) → CoA + H+ + Hexadecanoate (n-C16:0) in the cytosol. Fatty-acid-CoA thioesterase (hexadecanoate) (EC 3.1.2.22), encoded by WP_007524439.1.
- ATP [cytosol] + CoA [cytosol] + H+ [periplasm] + Hexadecenoate (n-C16:1) [periplasm] → AMP [cytosol] + H+ [cytosol] + Hexadecenoyl-CoA (n-C16:1CoA) [cytosol] + Diphosphate [cytosol]. Fatty-acid-CoA ligase (hexadecenoate transport via vectoral Co-A coupling), encoded by WP_007524367.1.
- H2O + Hexadecenoyl-CoA (n-C16:1CoA) → CoA + H+ + Hexadecenoate (n-C16:1) in the cytosol. Fatty-acid-CoA thioesterase (hexadecenoate), encoded by WP_007524439.1.
- ATP [cytosol] + CoA [cytosol] + H+ [periplasm] + Octadecanoate (n-C18:0) [periplasm] → AMP [cytosol] + H+ [cytosol] + Diphosphate [cytosol] + Stearoyl-CoA (n-C18:0CoA) [cytosol]. Fatty-acid-CoA ligase (octadecanoate transport via vectoral Co-A coupling), encoded by WP_007524367.1.
- ATP [cytosol] + CoA [cytosol] + H+ [periplasm] + Octadecenoate (n-C18:1) [periplasm] → AMP [cytosol] + H+ [cytosol] + Octadecenoyl-CoA (n-C18:1CoA) [cytosol] + Diphosphate [cytosol]. Fatty-acid-CoA ligase (octadecenoate transport via vectoral Co-A coupling), encoded by WP_007524367.1.
- ATP [cytosol] + CoA [cytosol] + H+ [periplasm] + Hexanoate (n-C6:0) [periplasm] → AMP [cytosol] + H+ [cytosol] + Hexanoyl-CoA (n-C6:0CoA) [cytosol] + Diphosphate [cytosol]. Fatty-acid-CoA ligase (hexanoate transport via vectoral Co-A coupling), encoded by WP_007524367.1.
- ATP [cytosol] + CoA [cytosol] + H+ [periplasm] + Octanoate (n-C8:0) [periplasm] → AMP [cytosol] + H+ [cytosol] + Octanoyl-CoA (n-C8:0CoA) [cytosol] + Diphosphate [cytosol]. Fatty-acid-CoA ligase (octanoate transport via vectoral Co-A coupling), encoded by WP_007524367.1.
- H2O + Octanoyl-CoA (n-C8:0CoA) → CoA + H+ + Octanoate (n-C8:0) in the cytosol. Fatty-acid-CoA thioesterase (octanoate), no gene assigned.
- Acetyl-CoA + D-Glucosamine 1-phosphate → N-Acetyl-D-glucosamine 1-phosphate + CoA + H+ in the cytosol. Glucosamine-1-phosphate N-acetyltransferase (EC 2.3.1.157), encoded by WP_010129845.1.
- N-Acetyl-D-glucosamine 1-phosphate + H+ + UTP → Diphosphate + UDP-N-acetyl-D-glucosamine in the cytosol. UDP-N-acetylglucosamine diphosphorylase (EC 2.7.7.23), encoded by WP_010129845.1.
- Phosphoenolpyruvate + UDP-N-acetyl-D-glucosamine → Phosphate + UDP-N-acetyl-3-O-(1-carboxyvinyl)-D-glucosamine in the cytosol. UDP-N-acetylglucosamine 1-carboxyvinyltransferase (EC 2.5.1.7), encoded by WP_007523868.1.
- H+ + NADPH + UDP-N-acetyl-3-O-(1-carboxyvinyl)-D-glucosamine → NADP+ + UDP-N-acetylmuramate in the cytosol. UDP-N-acetylenolpyruvoylglucosamine reductase (EC 1.3.1.98), encoded by WP_007522921.1.
- L-Alanine + ATP + UDP-N-acetylmuramate → ADP + H+ + Phosphate + UDP-N-acetylmuramoyl-L-alanine in the cytosol. UDP-N-acetylmuramoyl-L-alanine synthetase (EC 6.3.2.8), encoded by WP_010129965.1.
- ATP + D-Glutamate + UDP-N-acetylmuramoyl-L-alanine → ADP + H+ + Phosphate + UDP-N-acetylmuramoyl-L-alanyl-D-glutamate in the cytosol. UDP-N-acetylmuramoyl-L-alanyl-D-glutamate synthetase (EC 6.3.2.9), encoded by WP_007526323.1.
- Meso-2,6-Diaminoheptanedioate + ATP + UDP-N-acetylmuramoyl-L-alanyl-D-glutamate → ADP + H+ + Phosphate + UDP-N-acetylmuramoyl-L-alanyl-D-gamma-glutamyl-meso-2,6-diaminopimelate in the cytosol. UDP-N-acetylmuramoyl-L-alanyl-D-glutamyl-meso-2,6-diaminopimelate synthetase (EC 6.3.2.13), encoded by WP_007526388.1.
- DTTP + D-Glucose 1-phosphate + H+ → DTDPglucose + Diphosphate in the cytosol. Glucose-1-phosphate thymidylyltransferase (EC 2.7.7.24), encoded by WP_007523399.1.
- DTDPglucose → DTDP-4-dehydro-6-deoxy-D-glucose + H2O in the cytosol. DTDPglucose 4,6-dehydratase (EC 4.2.1.46), encoded by WP_007523306.1 or WP_007523351.1.
- DTDP-4-dehydro-6-deoxy-D-glucose → DTDP-4-dehydro-6-deoxy-L-mannose in the cytosol. DTDP-4-dehydrorhamnose 3,5-epimerase (EC 5.1.3.13), no gene assigned.
- DTDP-4-dehydro-6-deoxy-L-mannose + H+ + NADPH → DTDP-L-rhamnose + NADP+ in the cytosol. DTDP-4-dehydrorhamnose reductase (EC 1.1.1.133), no gene assigned.
- D-Glucose 1-phosphate + H+ + UTP → Diphosphate + UDPglucose in the cytosol. UTP-glucose-1-phosphate uridylyltransferase (irreversible) (EC 2.7.7.9), encoded by WP_010128296.1.
- D-Fructose 6-phosphate + L-Glutamine → D-Glucosamine 6-phosphate + L-Glutamate in the cytosol. Glutamine-fructose-6-phosphate transaminase (EC 2.6.1.16), encoded by WP_010676251.1.
- D-Glucosamine 1-phosphate ⇌ D-Glucosamine 6-phosphate in the cytosol. Phosphoglucosamine mutase (EC 5.4.2.10), encoded by WP_007526317.1.
- D-Glutamate ⇌ L-Glutamate in the cytosol. Glutamate racemase (EC 5.1.1.3), encoded by WP_010128136.1.
- H2O + 1D-myo-Inositol 1-phosphate → Myo-Inositol + Phosphate in the cytosol. Myo-inositol 1-phosphatase (EC 3.1.3.25), encoded by WP_010130099.1.
- H2O + 0.02 Phosphatidylethanolamine (ecoli) → H+ + 0.36 Hexadecanoate (n-C16:0) + 0.07 Hexadecenoate (n-C16:1) + 0.5 Octadecenoate (n-C18:1) + 0.02 Tetradecanoate (n-C14:0) + 0.05 Tetradecenoate (n-C14:1) + 0.02 Acyl-glycerophosphoethanolamine (E.coli) in the cytosol. Phosphlipase A (phosphatidylethanolamine), no gene assigned.
- H2O + 0.02 Acyl-glycerophosphoethanolamine (E.coli) → Sn-Glycero-3-phosphoethanolamine + H+ + 0.36 Hexadecanoate (n-C16:0) + 0.07 Hexadecenoate (n-C16:1) + 0.5 Octadecenoate (n-C18:1) + 0.02 Tetradecanoate (n-C14:0) + 0.05 Tetradecenoate (n-C14:1) in the cytosol. Lysophospholipase L (acyl-glycerophosphoethanolamine), no gene assigned.
- H2O + Undecaprenyl diphosphate → H+ + Phosphate + Undecaprenyl phosphate in the cytosol. Undecaprenyl-diphosphatase, encoded by WP_029495213.1.

Genes: WP_007523727.1, WP_010129334.1, WP_007526937.1, WP_007525261.1, WP_007526292.1, WP_007523326.1, WP_010129964.1, WP_007524796.1, WP_007524439.1, WP_007524367.1, WP_010129845.1, WP_007523399.1, WP_010128296.1, WP_010676251.1, WP_010128136.1, WP_010130099.1, WP_007526294.1, WP_007526317.1, WP_007523306.1, WP_007523351.1, WP_007526388.1, WP_007523868.1, WP_010129966.1, WP_007526323.1, WP_010129965.1, WP_007522921.1, WP_029495213.1, WP_010129969.1